One subsystem of 1737424.61 (emmamglass/ProbioticsAndWomensHealth), a genome-scale metabolic model of Blautia massiliensis (ex Durand et al. 2017): 8 reactions and 5 genes.
The model file names no subsystems; reactions are grouped by the subsystem or pathway that their identifiers have in BiGG, VMH, KEGG or MetaCyc, so a group may be only a fragment of its pathway.
Gene identifiers with a prefix, such as nah:F5544_40610, appear to be sequence matches in KEGG and can belong to other species.

1. PYRIDOXINE-4-DEHYDROGENASE-RXN, EC 1.1.1.65
   Pyridoxol + NADP ⇌ Pyridoxal + NADPH + H+  (cytosol)
   Genes: nah:F5544_40610

2. Rxnbwi-11.D, EC 2.7.1.35
   ATP + Pyridoxal ⇌ Pyridoxal phosphate + ADP + H+  (cytosol)
   Genes: rum:CK1_06630

3. O-Phospho-4-hydroxy-L-threonine:2-oxoglutarate aminotransferase, EC 2.6.1.52
   4-(Phosphonooxy)-threonine + 2-Oxoglutarate ⇌ 2-Oxo-3-hydroxy-4-phosphobutanoate + L-Glutamate  (cytosol)
   Genes: rum:CK1_35900

4. 2.7.1.35 (Plastidal), EC 2.7.1.-
   ATP + Pyridoxol ⇌ Pyridoxine phosphate + ADP + H+  (cytosol)
   Genes: rum:CK1_06630

5. 2.7.1.35 (Plastidal)
   PM + ATP ⇌ Pyridoxamine phosphate + ADP + H+  (cytosol)
   Genes: rum:CK1_06630

6. NAD-dependent threonine 4-phosphate dehydrogenase, EC 1.1.1.262
   NAD + 4-(Phosphonooxy)-threonine ⇌ 2-Amino-3-oxo-4-phosphonooxybutyrate + NADH + H+  (cytosol)
   Genes: rhj:HZY79_12550

7. rxn05116
   H+ + 2-Amino-3-oxo-4-phosphonooxybutyrate → 3-Amino-2-oxopropyl phosphate + CO2  (cytosol)
   Genes: rhj:HZY79_12550

8. O-Phospho-4-hydroxy-L-threonine phospho-lyase (adding water), EC 4.2.3.1
   H2O + 4-(Phosphonooxy)-threonine → 4-Hydroxy-L-threonine + Phosphate  (cytosol)
   Genes: blab:EYS05_16900

Genes: nah:F5544_40610, rum:CK1_35900, rum:CK1_06630, rhj:HZY79_12550, blab:EYS05_16900

Subsystem: Vitamin B6 metabolism